Ectocarpus_Saccharina_orthofinder (natJimenez/eukaryo_methods): octane oxidation
Organism: an organism or community that the file does not name
3 reactions and 14 genes.

1. alkane hydroxylase
   2 a reduced rubredoxin + n-octane + oxygen + 2 H+ => 1-octanol + H2O + 2 an oxidized rubredoxin  (cytosol)
   Genes: CBJ30233.1

2. 1-octanal dehydrogenase (NAD+)
   1-octanal + NAD+ + H2O => NADH + octanoate + 2 H+  (cytosol)
   Genes: (CBN74996.1) or (CBN79171.1) or (CBJ33402.1) or (CBJ26967.1) or (CBJ33263.1) or (CBJ33088.1) or (CBJ32109.1) or (CBJ25555.1)

3. octanoyl-CoA ligase
   octanoate + ATP + coenzyme A => AMP + diphosphate + octanoyl-CoA  (cytosol)
   Genes: (CBN78354.1) or (CBJ27350.1) or (CBJ33606.1) or (CBJ32561.1) or (CBJ33608.1)

Genes: CBJ30233.1, CBN74996.1, CBN79171.1, CBJ33402.1, CBJ26967.1, CBJ33263.1, CBJ33088.1, CBJ32109.1, CBJ25555.1, CBN78354.1, CBJ27350.1, CBJ33606.1, CBJ32561.1, CBJ33608.1